Cholesterol metabolism in Cutibacterium acnes HL110PA2
Subsystem of AGORA2 Cutibacterium acnes HL110PA2, a genome-scale metabolic model of Cutibacterium acnes HL110PA2, version 2.01. It holds 4 reactions and 3 genes.

- Dimethylallyl diphosphate + Isopentenyl diphosphate => Geranyl diphosphate + Diphosphate in the cytosol. Dimethylallyltranstransferase (EC 2.5.1.1), encoded by HMPREF9576_RS05250 and unknown genes.
- Geranyl diphosphate + Isopentenyl diphosphate => Farnesyl diphosphate + Diphosphate in the cytosol. Geranyltranstransferase (EC 2.5.1.10), encoded by HMPREF9576_RS07975 or unknown genes and HMPREF9576_RS05250 and unknown gene).
- Farnesyl diphosphate + Isopentenyl diphosphate => 2-trans,6-trans,10-trans-geranylgeranyl diphosphate(3-) + Diphosphate in the cytosol. Farnesyltranstransferase (EC 2.5.1.29), encoded by HMPREF9576_RS07975 or HMPREF9576_RS05250.
- proton + Nicotinamide adenine dinucleotide - reduced + O2 + squalene => (S)-2,3-epoxysqualene + Water + Nicotinamide adenine dinucleotide in the cytosol. Squalene epoxidase (nad[c]), encoded by WP_002516078.1.